One subsystem of SRR9222312.asm1 (Gibbons-Lab/2021_microbiome_course_data), a genome-scale metabolic model of an organism or community that the file does not name: 3 reactions and 2 genes.
The model file names no subsystems; reactions are grouped by the subsystem or pathway that their identifiers have in BiGG, VMH, KEGG or MetaCyc, so a group may be only a fragment of its pathway.

- 3-Hydroxypropanal + H+ + Nicotinamide adenine dinucleotide - reduced <=> 1,3-Propanediol + Nicotinamide adenine dinucleotide in the cytosol. 1,3-propanediol dehydrogenase (EC 1.1.1.202), encoded by k141_28_81.
- Butanoyl-CoA <=> Isobutyryl-CoA in the cytosol. Isobutyryl-CoA mutase (EC 5.4.99.13), no gene assigned.
- ATP + Phosphate + Pyruvate => AMP + H+ + Phosphoenolpyruvate + Diphosphate in the cytosol. Pyruvate,phosphate dikinase. (EC 2.7.9.1), encoded by k141_27_89.

Subsystem: Central Metabolism